1496.4688.PATRIC.KEGGprot.bhi (csbl/cdifficile_diet_interactions): Fatty acid biosynthesis
Organism: an organism or community that the file does not name
22 reactions and 15 genes.
The model file names no subsystems; reactions are grouped by the subsystem or pathway that their identifiers have in BiGG, VMH, KEGG or MetaCyc, so a group may be only a fragment of its pathway.
The model names genes by KEGG entries, such as cdf:CD630_11820. These are probably homologs, not this organism's own genes.

1. 3-Oxo-Dodecanoyl-[Acyl-Carrier Protein] Reductase (rxn38489_c), EC 1.1.1.100, 2.3.1.85, 2.3.1.86
   D-3-Hydroxydodecanoyl-[acp] + NADP <=> 3-oxododecanoyl-acp + NADPH  (cytosol)
   Genes: cdf:CD630_11820 or dwd:DSCW_59070 or bhy:BHWA1_00910 or cdf:CD630_25770

2. 3-oxo-dodecanoyl-[acyl-carrier protein] synthase (rxn38487_c), EC 2.3.1.179, 2.3.1.180, 2.3.1.41
   Decanoyl-ACP + Malonyl-acyl-carrierprotein- <=> CO2 + 3-oxododecanoyl-acp + ACP  (cytosol)
   Genes: cdf:CD630_11840

3. 3-oxo-hexanoyl-[acyl-carrier protein] synthase (rxn38482_c), EC 2.3.1.179, 2.3.1.180, 2.3.1.41
   Butyryl-ACP + Malonyl-acyl-carrierprotein- <=> CO2 + 3-Oxohexanoyl-[acp] + ACP  (cytosol)
   Genes: cdf:CD630_11840

4. 3-Hydroxyhexanoyl-[Acyl-Carrier Protein] Reductase (rxn38484_c), EC 1.1.1.100, 2.3.1.85, 2.3.1.86
   D-3-Hydroxyhexanoyl-[acp] + NADP <=> 3-Oxohexanoyl-[acp] + NADPH  (cytosol)
   Genes: cdf:CD630_11820 or dwd:DSCW_59070 or bhy:BHWA1_00910 or cdf:CD630_25770

5. 3-oxo-decanoyl-[acyl-carrier protein] synthase (rxn38486_c), EC 2.3.1.179, 2.3.1.180, 2.3.1.41
   Octanoyl-ACP + Malonyl-acyl-carrierprotein- <=> 3-oxodecanoyl-acp + CO2 + ACP  (cytosol)
   Genes: cdf:CD630_11840

6. Beta-Ketoacyl-Acp Synthetase (rxn38490_c), EC 2.3.1.179, 2.3.1.180, 2.3.1.41
   Dodecanoyl-ACP + Malonyl-acyl-carrierprotein- <=> CO2 + 3-oxotetradecanoyl-acp + ACP  (cytosol)
   Genes: cdf:CD630_11840

7. 3-Oxo-Meristoyl-[Acyl-Carrier Protein] Reductase (rxn38492_c), EC 1.1.1.100, 2.3.1.85, 2.3.1.86
   HMA + NADP <=> 3-oxotetradecanoyl-acp + NADPH  (cytosol)
   Genes: cdf:CD630_11820 or dwd:DSCW_59070 or bhy:BHWA1_00910 or cdf:CD630_25770

8. 3-oxo-octanoyl-[acyl-carrier protein] synthase (rxn38485_c), EC 2.3.1.179, 2.3.1.180, 2.3.1.41
   Hexanoyl-ACP + H+ + Malonyl-acyl-carrierprotein- <=> 3-oxooctanoyl-acp + CO2 + ACP  (cytosol)
   Genes: cdf:CD630_11840

9. Acetoacetyl-[Acyl-Carrier Protein] Synthase (rxn37965_c), EC 2.3.1.179, 2.3.1.180, 2.3.1.41
   Acetyl-ACP + Malonyl-acyl-carrierprotein- <=> Acetoacetyl-ACP + CO2 + ACP  (cytosol)
   Genes: cdf:CD630_11840

10. 3-Oxoacyl-[Acyl-Carrier-Protein] Synthase Homolog (rxn30096_c), EC 2.3.1.-, 2.3.1.179, 2.3.1.41
   hexadecanoyl-acp + H+ + Malonyl-acyl-carrierprotein- <=> 3-Oxostearoyl-[acp] + CO2 + ACP  (cytosol)
   Genes: cdf:CD630_11840

11. Acyl-Coenzyme A Ligase (rxn37337_c), EC 6.2.1.3
   Palmitate + ATP + CoA => Palmitoyl-CoA + PPi + AMP + H+  (cytosol)
   Genes: cdy:F3K33_18190 or bgm:CAL15_20670 or ipo:Ilyop_2170 or csr:Cspa_c50310

12. Trans Dodec-2-Enoyl-[Acp] Reductase (rxn25749_c), EC 1.3.1.9, 2.3.1.86
   NAD + Dodecanoyl-ACP <=> (2E)-Dodecenoyl-[acp] + NADH + 2 H+  (cytosol)
   Genes: cdf:CD630_11800

13. Fatty-Acid Synthase (rxn31325_c), EC 2.3.1.85, 2.3.1.86, 4.2.1.58
   D-3-Hydroxydodecanoyl-[acp] <=> H2O + (2E)-Dodecenoyl-[acp]  (cytosol)
   Genes: cdf:CD630_01280

14. Trans Oct-2-Enoyl-[Acp] Reductase (rxn25746_c), EC 1.3.1.9, 2.3.1.86
   NAD + Octanoyl-ACP <=> (2E)-Octenoyl-[acp] + NADH + H+  (cytosol)
   Genes: cdf:CD630_11800

15. Fatty-Acid Synthase (rxn31323_c), EC 2.3.1.85, 2.3.1.86, 4.2.1.58
   (R)-3-Hydroxyoctanoyl-[acyl-carrier protein] <=> H2O + (2E)-Octenoyl-[acp]  (cytosol)
   Genes: cdf:CD630_01280

16. Trans Hex-2-Enoyl-[Acp]-Reductase (rxn25745_c), EC 1.3.1.9, 2.3.1.86
   NAD + Hexanoyl-ACP <=> (2E)-Hexenoyl-[acp] + NADH + H+  (cytosol)
   Genes: cdf:CD630_11800

17. Fatty-Acid Synthase (rxn31322_c), EC 2.3.1.85, 2.3.1.86, 4.2.1.58
   D-3-Hydroxyhexanoyl-[acp] <=> H2O + (2E)-Hexenoyl-[acp]  (cytosol)
   Genes: cdf:CD630_01280

18. ACCOACr (rxn38011_c), EC 6.4.1.2
   ATP + Acetyl-CoA + H2CO3 => Malonyl-CoA + ADP + Phosphate + H+  (cytosol)
   Genes: cdf:CD630_19380 or cdf:CD630_19390 or cdf:CD630_19370 or cdf:CD630_19360

19. Fatty-Acid Synthase (rxn31324_c), EC 2.3.1.85, 2.3.1.86, 4.2.1.58
   (R)-3-Hydroxydecanoyl-[acyl-carrier protein] <=> (2E)-Decenoyl-[acp] + H2O + H+  (cytosol)
   Genes: cdf:CD630_01280

20. Crotonoyl-[Acyl-Carrier-Protein] Hydratase (rxn31321_c), EC 4.2.1.58
   (R)-3-Hydroxybutanoyl-[acyl-carrier protein] <=> But-2-enoyl-[acyl-carrier protein] + H2O  (cytosol)
   Genes: cdf:CD630_01280

21. Fatty-Acid Synthase (rxn31326_c), EC 2.3.1.85, 2.3.1.86, 4.2.1.59
   HMA <=> (2E)-Tetradecenoyl-[acp] + H2O  (cytosol)
   Genes: cdf:CD630_01280

22. Fatty-Acid Synthase (rxn31327_c), EC 2.3.1.85, 2.3.1.86, 4.2.1.61
   R-3-hydroxypalmitoyl-acyl-carrierprotein- + 2 H+ <=> (2E)-Hexadecenoyl-[acp] + H2O  (cytosol)
   Genes: cdf:CD630_01280